Path2Models BMID000000142587: Lipopolysaccharide biosynthesis
Organism: Francisella cf. novicida (strain 3523)
12 reactions and 13 genes.
The model assigns no subsystems; reactions are grouped by the KEGG pathway of their KEGG reaction, so a group may be only a fragment of its pathway. Arrows are two-way because the pipeline did not curate directions.

- (KDO)2-(lauroyl)-lipid IVA + holo-[acyl-carrier protein] ⇌ a dodecanoyl-[acp] + (KDO)2-lipid IVA in the intracellular. R05146 (EC 2.3.1.-), encoded by FN3523_0050 or FN3523_0051.
- H(+) + CMP + (KDO)2-lipid IVA ⇌ (KDO)-lipid IVA + CMP-3-deoxy-D-manno-octulosonate in the intracellular. CMP-3-deoxy-D-manno-oct-2-ulosonate:(KDO)-lipid IVA 3-deoxy-D-manno-oct-2-ulosonate transferase (EC 2.4.99.13), encoded by FN3523_1536.
- H(+) + diphosphate(3-) + CMP-3-deoxy-D-manno-octulosonate ⇌ CTP(3-) + 3-deoxy-D-manno-octulosonate in the intracellular. CTP:3-deoxy-D-manno-octulosonate cytidylyltransferase (EC 2.7.7.38), encoded by FN3523_0634.
- phosphate + 3-deoxy-D-manno-octulosonate ⇌ 8-phosphonato-3-deoxy-D-manno-oct-2-ulosonate(3-) + H2O in the intracellular. 3-Deoxy-D-manno-octulosonate-8-phosphate 8-phosphohydrolase (EC 3.1.3.45), encoded by FN3523_0872.
- D-arabinose 5-phosphate + H2O + phosphoenolpyruvate ⇌ 8-phosphonato-3-deoxy-D-manno-oct-2-ulosonate(3-) + phosphate in the intracellular. phosphoenolpyruvate:D-arabinose-5-phosphate C-(1-carboxyvinyl)transferase (phosphate-hydrolysing, 2-carboxy-2-oxoethyl-forming) (EC 2.5.1.55, 4.1.2.16), encoded by FN3523_0556.
- H(+) + (KDO)-lipid IVA + CMP ⇌ lipid IVA(4-) + CMP-3-deoxy-D-manno-octulosonate in the intracellular. CMP-3-deoxy-D-manno-oct-2-ulosonate:lipid IVA 3-deoxy-D-manno-oct-2-ulosonate transferase (EC 2.4.99.12), encoded by FN3523_1536.
- H(+) + lipid IVA(4-) + ADP ⇌ lipid A disaccharide + ATP in the intracellular. ATP:2,3,2',3'-tetrakis(3-hydroxytetradecanoyl)-D-glucosaminyl-beta-D-1,6-glucosaminyl-alpha-phosphate 4-O'-phosphotransferase (EC 2.7.1.130), encoded by FN3523_1669.
- H(+) + lipid A disaccharide + UDP ⇌ UDP-2,3-bis(3-hydroxytetradecanoyl)-D-glucosamine(2-) + lipid X(2-) in the intracellular. UDP-2,3-bis(3-hydroxytetradecanoyl)glucosamine:2,3-bis-(3-hydroxytetradecanoyl)-alpha-D-glucosaminyl-1-phosphate 2,3-bis(3-hydroxytetradecanoyl)-glucosaminyltransferase (EC 2.4.1.182), encoded by FN3523_1543.
- 2 H(+) + lipid X(2-) + UMP(2-) ⇌ UDP-2,3-bis(3-hydroxytetradecanoyl)-D-glucosamine(2-) + H2O in the intracellular. UDP-2,3-bis[(3R)-3-hydroxymyristoyl]-alpha-D-glucosamine 2,3-bis[(3R)-3-hydroxymyristoyl]-beta-D-glucosaminyl 1-phosphate phosphohydrolase (EC 3.6.1.54), encoded by FN3523_0494.
- UDP-2,3-bis(3-hydroxytetradecanoyl)-D-glucosamine(2-) + holo-[acyl-carrier protein] ⇌ (3R)-3-Hydroxytetradecanoyl-[acyl-carrier protein] + UDP-3-O-[(3R)-3-hydroxytetradecanoyl]-D-glucosamine(1-) in the intracellular. (3R)-3-hydroxymyristoyl-[acyl-carrier protein]:UDP-3-O-[(3R)-3-hydroxymyristoyl]-alpha-D-glucosamine N-acetyltransferase (EC 2.3.1.191), encoded by FN3523_0186 or FN3523_1546.
- UDP-3-O-[(3R)-3-hydroxytetradecanoyl]-N-acetyl-alpha-D-glucosamine + holo-[acyl-carrier protein] ⇌ (3R)-3-Hydroxytetradecanoyl-[acyl-carrier protein] + UDP-N-acetyl-alpha-D-glucosamine(2-) in the intracellular. (R)-3-Hydroxytetradecanoly-[acyl-carrier-protein]:UDP-N-acetyl-glucosamine 3-O-(3-hydroxytetradecanoyl)transferase (EC 2.3.1.129), encoded by FN3523_1544.
- H2O + UDP-3-O-[(3R)-3-hydroxytetradecanoyl]-N-acetyl-alpha-D-glucosamine ⇌ UDP-3-O-[(3R)-3-hydroxytetradecanoyl]-D-glucosamine(1-) + acetate in the intracellular. UDP-3-O-[(3R)-3-hydroxymyristoyl]-N-acetylglucosamine amidohydrolase (EC 3.5.1.108), encoded by FN3523_0150.

Genes: FN3523_0634, FN3523_0872, FN3523_1669, FN3523_1543, FN3523_0050, FN3523_0051, FN3523_1536, FN3523_0494, FN3523_0556, FN3523_0186, FN3523_1546, FN3523_0150, FN3523_1544